modelPP_Inulinase (edkerk/pcSecYeastSpecies): Reactions with no subsystem (part 78 of 128)
Organism: Komagataella phaffii GS115
18092 reactions and 849 genes.

13822. r_PAS_chr3_0899_subunit_degradation
   460 H2O + 460 ATP + PAS_chr3_0899_subunit → 460 H+ + 460 Phosphate + 10 L-Glutamine + 21 L-Glutamate + 460 ADP + 5 L-Methionine + 24 L-Serine + 25 L-Alanine + 19 L-Aspartate + 30 Glycine + 12 L-Asparagine + 15 L-Arginine + 2 L-Tryptophan + 9 L-Phenylalanine + 15 L-Lysine + 10 L-Tyrosine + 23 L-Threonine + 5 L-Cysteine + 42 L-Leucine + 8 L-Histidine + 21 L-Valine + 26 L-Proline + 33 L-Isoleucine  (cytoplasm)

13823. PAS_chr3_0907 signal peptide recognition (PAS_chr3_0907_co_translation_TC_sec_SRPC_complex)
   PAS_chr3_0907_peptide → PAS_chr3_0907_translocate_1  (cytoplasm)

13824. PAS_chr3_0907 signal peptide recognition (PAS_chr3_0907_co_translation_TC_sec_SRC_complex)
   PAS_chr3_0907_translocate_1 → PAS_chr3_0907_translocate_2  (cytoplasm)

13825. Biding of PAS_chr3_0907-SRPC-SRC to the translocator SEC61C SRCPC and SRC dissociation (PAS_chr3_0907_co_translation_TC_sec_SEC61C_complex)
   2 H2O + 2 GTP + PAS_chr3_0907_translocate_2 → H+ + 2 Phosphate + 2 GDP + PAS_chr3_0907_translocate_3  (cytoplasm)

13826. Biding of PAS_chr3_0907-SRPC-SRC to the translocator SEC61C alternative SRCPC and SRC dissociation (PAS_chr3_0907_co_translation_TC_sec_SSH1C_complex)
   2 H2O + 2 GTP + PAS_chr3_0907_translocate_2 → H+ + 2 Phosphate + 2 GDP + PAS_chr3_0907_translocate_3  (cytoplasm)

13827. PAS_chr3_0907_OG_EROG_Pmt2p_Pmt5p_Pmt1p_Pmt6p_Pmt4p_complex ER O-glycosylation (PAS_chr3_0907_OG_EROG_sec_Pmt2p_Pmt5p_Pmt1p_Pmt6p_Pmt4p_complex)
   Dolichyl phosphate D-mannose + PAS_chr3_0907 → Dolichyl phosphate + PAS_chr3_0907_OG_M1  (endoplasmic reticulum)

13828. PAS chr3 0907 OG M1 ERAD misfold sec Kar2p complex (PAS_chr3_0907_misfold_ERAD_sec_Kar2p_complex)
   2 ATP + 2 H2O + PAS_chr3_0907_OG_M1 → 2 ADP + 2 Phosphate + 2 H+ + PAS_chr3_0907_OG_M1_misf  (endoplasmic reticulum)

13829. PAS chr3 0907 OG M1 ERAD2B (PAS_chr3_0907_ERAD2B)
   PAS_chr3_0907_OG_M1_misf → PAS_chr3_0907_OG_M1_misf_G1  (endoplasmic reticulum)

13830. PAS_chr3_0907_OG_M1_ER no real function3 (PAS_chr3_0907_ERAD3B)
   PAS_chr3_0907_OG_M1_misf_G1 → PAS_chr3_0907_OG_M1_misf_G2  (endoplasmic reticulum)

13831. PAS_chr3_0907_OG_M1_ER no real function4 (PAS_chr3_0907_ERAD4B)
   PAS_chr3_0907_OG_M1_misf_G2 → PAS_chr3_0907_OG_M1_misf_G3  (endoplasmic reticulum)

13832. PAS chr3 0907 OG M1 GPImisfoldII (PAS_chr3_0907_ERAD5B)
   PAS_chr3_0907_OG_M1_misf_G3 → PAS_chr3_0907_OG_M1_misf_G4  (endoplasmic reticulum)

13833. PAS_chr3_0907_OG_M1_Survaliancecplx formation of misfoled protein_Yos9p_Hrd3p_Hrd1p_Usa1p_Der1p (PAS_chr3_0907_ERADL_sec_Ubc6p_Ubc7p_Yos9p_Hrd1p_Hrd3p_Der1p_Usa1p_complex)
   PAS_chr3_0907_OG_M1_misf_G4 → PAS_chr3_0907_OG_M1_misf_G5  (endoplasmic reticulum)

13834. PAS chr3 0907 OG M1 cycle accumulation (PAS_chr3_0907_cycle_accumulation)
   PAS_chr3_0907_OG_M1_misf → PAS_chr3_0907_OG_M1_misf2  (endoplasmic reticulum)

13835. PAS chr3 0907 OG M1 cycle accumulation sec acc kar2p complex (PAS_chr3_0907_cycle_accumulation_sec_acc_Kar2p_complex)
   20 ATP + 20 H2O + PAS_chr3_0907_OG_M1_misf2 → 20 ADP + 20 Phosphate + 20 H+ + PAS_chr3_0907_OG_M1_misfolding_acc  (endoplasmic reticulum)

13836. PAS_chr3_0907_OG_M1_COPII_TransM_ERGL1B_sec_Sec12p_Sar1p_Sec23p_Sec24p_Bet1p_Bos1p_complex Pre budding complex forming for soluble proteins (PAS_chr3_0907_COPII_TransM_ERGL1B_sec_Sec12p_Sar1p_Sec23p_Sec24p_Bet1p_Bos1p_complex)
   H2O + GTP + PAS_chr3_0907_OG_M1 → Phosphate + H+ + GDP + PAS_chr3_0907_OG_M1_COP_coated  (endoplasmic reticulum)

13837. PAS_chr3_0907_OG_M1_COPII_TransM_ERGL1B_sec_Sec12p_Sar1p_Shl23p_Lst1p_Bet1p_Bos1p_complex Pre budding complex forming for soluble proteins (PAS_chr3_0907_COPII_TransM_ERGL1B_sec_Sec12p_Sar1p_Shl23p_Lst1p_Bet1p_Bos1p_complex)
   H2O + GTP + PAS_chr3_0907_OG_M1 → Phosphate + H+ + GDP + PAS_chr3_0907_OG_M1_COP_coated  (endoplasmic reticulum)

13838. PAS_chr3_0911_Post_translation_PSTA_sec_RAC_complex
   PAS_chr3_0911_peptide → PAS_chr3_0911_translocate_1  (cytoplasm)

13839. PAS_chr3_0911_Post_translation_PSTA_sec_Ssa1_Ydj1_Snl1_complex
   H2O + ATP + PAS_chr3_0911_translocate_1 → H+ + Phosphate + ADP + PAS_chr3_0911_translocate_2  (cytoplasm)

13840. PAS_chr3_0911_Post_translation_PSTA_sec_SEC61SEC63C_complex
   PAS_chr3_0911_translocate_2 → PAS_chr3_0911_translocate_3  (cytoplasm)

13841. PAS_chr3_0911_OG_EROG_Pmt2p_Pmt5p_Pmt1p_Pmt6p_Pmt4p_complex ER O-glycosylation (PAS_chr3_0911_OG_EROG_sec_Pmt2p_Pmt5p_Pmt1p_Pmt6p_Pmt4p_complex)
   Dolichyl phosphate D-mannose + PAS_chr3_0911 → Dolichyl phosphate + PAS_chr3_0911_OG_M1  (endoplasmic reticulum)

13842. PAS chr3 0911 OG M1 ERAD misfold sec Kar2p complex (PAS_chr3_0911_misfold_ERAD_sec_Kar2p_complex)
   2 ATP + 2 H2O + PAS_chr3_0911_OG_M1 → 2 ADP + 2 Phosphate + 2 H+ + PAS_chr3_0911_OG_M1_misf  (endoplasmic reticulum)

13843. PAS chr3 0911 OG M1 ERAD2B (PAS_chr3_0911_ERAD2B)
   PAS_chr3_0911_OG_M1_misf → PAS_chr3_0911_OG_M1_misf_G1  (endoplasmic reticulum)

13844. PAS_chr3_0911_OG_M1_ER no real function3 (PAS_chr3_0911_ERAD3B)
   PAS_chr3_0911_OG_M1_misf_G1 → PAS_chr3_0911_OG_M1_misf_G2  (endoplasmic reticulum)

13845. PAS_chr3_0911_OG_M1_ER no real function4 (PAS_chr3_0911_ERAD4B)
   PAS_chr3_0911_OG_M1_misf_G2 → PAS_chr3_0911_OG_M1_misf_G3  (endoplasmic reticulum)

13846. PAS chr3 0911 OG M1 GPImisfoldII (PAS_chr3_0911_ERAD5B)
   PAS_chr3_0911_OG_M1_misf_G3 → PAS_chr3_0911_OG_M1_misf_G4  (endoplasmic reticulum)

13847. PAS_chr3_0911_OG_M1_Survaliancecplx formation of misfoled protein_Yos9p_Hrd3p_Hrd1p_Usa1p_Der1p (PAS_chr3_0911_ERADL_sec_Ubc6p_Ubc7p_Yos9p_Hrd1p_Hrd3p_Der1p_Usa1p_complex)
   PAS_chr3_0911_OG_M1_misf_G4 → PAS_chr3_0911_OG_M1_misf_G5  (endoplasmic reticulum)

13848. PAS chr3 0911 OG M1 cycle accumulation (PAS_chr3_0911_cycle_accumulation)
   PAS_chr3_0911_OG_M1_misf → PAS_chr3_0911_OG_M1_misf2  (endoplasmic reticulum)

13849. PAS chr3 0911 OG M1 cycle accumulation sec acc kar2p complex (PAS_chr3_0911_cycle_accumulation_sec_acc_Kar2p_complex)
   20 ATP + 20 H2O + PAS_chr3_0911_OG_M1_misf2 → 20 ADP + 20 Phosphate + 20 H+ + PAS_chr3_0911_OG_M1_misfolding_acc  (endoplasmic reticulum)

13850. PAS_chr3_0911_OG_M1_s_COPII_normal_ERGL1A_sec_Sec12p_Sar1p_Sec23p_Sec24p_Erv29p_Bet1p_Bos1p_complex Pre budding complex forming for soluble proteins (PAS_chr3_0911_COPII_normal_ERGL1A_sec_Sec12p_Sar1p_Sec23p_Sec24p_Erv29p_Bet1p_Bos1p_complex)
   H2O + GTP + PAS_chr3_0911_OG_M1 → Phosphate + H+ + GDP + PAS_chr3_0911_OG_M1_COP_coated  (endoplasmic reticulum)

13851. PAS_chr3_0911_OG_M1_s_COPII_normal_ERGL1A_sec_Sec12p_Sar1p_Shl23p_Lst1p_Erv29p_Bet1p_Bos1p_complex Pre budding complex forming for soluble proteins (PAS_chr3_0911_COPII_normal_ERGL1A_sec_Sec12p_Sar1p_Shl23p_Lst1p_Erv29p_Bet1p_Bos1p_complex)
   H2O + GTP + PAS_chr3_0911_OG_M1 → Phosphate + H+ + GDP + PAS_chr3_0911_OG_M1_COP_coated  (endoplasmic reticulum)

13852. PAS_chr3_0915 folding into c (PAS_chr3_0915_folding_c)
   PAS_chr3_0915_peptide → PAS_chr3_0915_folding  (cytoplasm)

13853. PAS_chr3_0915 Misfolding (PAS_chr3_0915_misfold_c)
   PAS_chr3_0915_folding → PAS_chr3_0915_misfolding  (cytoplasm)

13854. PAS_chr3_0915 Misfolding (PAS_chr3_0915_degradation_misfolding_c)
   PAS_chr3_0915_misfolding → PAS_chr3_0915_subunit  (cytoplasm)

13855. r_PAS_chr3_0915_subunit_degradation
   390 H2O + 390 ATP + PAS_chr3_0915_subunit → 390 H+ + 390 Phosphate + 7 L-Glutamine + 20 L-Glutamate + 390 ADP + 6 L-Methionine + 23 L-Serine + 21 L-Alanine + 17 L-Aspartate + 28 Glycine + 16 L-Asparagine + 8 L-Arginine + 6 L-Tryptophan + 9 L-Phenylalanine + 25 L-Lysine + 11 L-Tyrosine + 15 L-Threonine + 6 L-Cysteine + 27 L-Leucine + 4 L-Histidine + 19 L-Valine + 7 L-Proline + 26 L-Isoleucine  (cytoplasm)

13856. PAS_chr3_0916_Post_translation_PSTA_sec_RAC_complex
   PAS_chr3_0916_peptide → PAS_chr3_0916_translocate_1  (cytoplasm)

13857. PAS_chr3_0916_Post_translation_PSTA_sec_Ssa1_Ydj1_Snl1_complex
   H2O + ATP + PAS_chr3_0916_translocate_1 → H+ + Phosphate + ADP + PAS_chr3_0916_translocate_2  (cytoplasm)

13858. PAS_chr3_0916_Post_translation_PSTA_sec_SEC61SEC63C_complex
   PAS_chr3_0916_translocate_2 → PAS_chr3_0916_translocate_3  (cytoplasm)

13859. PAS_chr3_0916_ERNG_NG_OSTC_complex ER N-glycosylation (PAS_chr3_0916_ERNG_NG_sec_OSTC_complex)
   (Glc)3(GlcNAc)2(Man)9(PP-Dol)1 + PAS_chr3_0916 → Dolichyl phosphate + PAS_chr3_0916_G3M9  (endoplasmic reticulum)

13860. PAS_chr3_0916_ERNG_FLI_NG_Cwh41p_complex ER Glycan trimming I (PAS_chr3_0916_ERNG_FLI_NG_sec_Cwh41p_complex)
   H2O + PAS_chr3_0916_G3M9 → D-Glucose + PAS_chr3_0916_G2M9  (endoplasmic reticulum)

13861. PAS_chr3_0916_ERNG_FLII_NG_Rot2p_complex ER Glycan trimming II (PAS_chr3_0916_ERNG_FLII_NG_sec_Rot2p_complex)
   H2O + PAS_chr3_0916_G2M9 → D-Glucose + PAS_chr3_0916_G1M9  (endoplasmic reticulum)

13862. PAS_chr3_0916_ERNG_FLIII_NG_Rot2p_complex ER Glycan trimming III (PAS_chr3_0916_ERNG_FLIII_NG_sec_Rot2p_complex)
   H2O + PAS_chr3_0916_G1M9 → D-Glucose + PAS_chr3_0916_M9  (endoplasmic reticulum)

13863. PAS_chr3_0916_ERNG_FLIV_NG_Mns1p_complex ER demanosylation I (PAS_chr3_0916_ERNG_FLIV_NG_sec_Mns1p_complex)
   H2O + PAS_chr3_0916_M9 → D-Mannose + PAS_chr3_0916_M8  (endoplasmic reticulum)

13864. PAS_chr3_0916_M8_COPII_TransM_ERGL1B_sec_Sec12p_Sar1p_Sec23p_Sec24p_Bet1p_Bos1p_complex Pre budding complex forming for soluble proteins (PAS_chr3_0916_COPII_TransM_ERGL1B_sec_Sec12p_Sar1p_Sec23p_Sec24p_Bet1p_Bos1p_complex)
   H2O + GTP + PAS_chr3_0916_M8 → Phosphate + H+ + GDP + PAS_chr3_0916_M8_COP_coated  (endoplasmic reticulum)

13865. PAS_chr3_0916_M8_COPII_TransM_ERGL1B_sec_Sec12p_Sar1p_Shl23p_Lst1p_Bet1p_Bos1p_complex Pre budding complex forming for soluble proteins (PAS_chr3_0916_COPII_TransM_ERGL1B_sec_Sec12p_Sar1p_Shl23p_Lst1p_Bet1p_Bos1p_complex)
   H2O + GTP + PAS_chr3_0916_M8 → Phosphate + H+ + GDP + PAS_chr3_0916_M8_COP_coated  (endoplasmic reticulum)

13866. PAS chr3 0916 M9 ERAD misfold sec Kar2p complex (PAS_chr3_0916_misfold_ERAD_sec_Kar2p_complex)
   8 ATP + 8 H2O + PAS_chr3_0916_M9 → 8 ADP + 8 Phosphate + 8 H+ + PAS_chr3_0916_M9_misf  (endoplasmic reticulum)

13867. PAS chr3 0916 M9 ERAD2B (PAS_chr3_0916_ERAD2B)
   PAS_chr3_0916_M9_misf → PAS_chr3_0916_M9_misf_G1  (endoplasmic reticulum)

13868. PAS_chr3_0916_M9_ER demanosylation_s_ERAD3A_sec_Mns1p_complex (PAS_chr3_0916_ERAD3A_sec_Mns1p_complex)
   H2O + PAS_chr3_0916_M9_misf_G1 → D-Mannose + PAS_chr3_0916_M9_misf_G2  (endoplasmic reticulum)

13869. PAS_chr3_0916_M9_ERNG_FL_NG_Htm1p_Pdi1P complex ER demanosylation (PAS_chr3_0916_ERAD4A_sec_Mnl1p_Pdi1p_complex)
   H2O + PAS_chr3_0916_M9_misf_G2 → D-Mannose + PAS_chr3_0916_M9_misf_G3  (endoplasmic reticulum)

13870. PAS chr3 0916 M9 GPImisfoldII (PAS_chr3_0916_ERAD5B)
   PAS_chr3_0916_M9_misf_G3 → PAS_chr3_0916_M9_misf_G4  (endoplasmic reticulum)

13871. PAS_chr3_0916_M9_Survaliancecplx formation of misfoled protein_Yos9p_Hrd3p_Hrd1p_Usa1p_Der1p (PAS_chr3_0916_ERADL_sec_Ubc6p_Ubc7p_Yos9p_Hrd1p_Hrd3p_Der1p_Usa1p_complex)
   PAS_chr3_0916_M9_misf_G4 → PAS_chr3_0916_M9_misf_G5  (endoplasmic reticulum)

13872. PAS chr3 0916 M9 cycle accumulation (PAS_chr3_0916_cycle_accumulation)
   PAS_chr3_0916_M9_misf → PAS_chr3_0916_M9_misf2  (endoplasmic reticulum)

13873. PAS chr3 0916 M9 cycle accumulation sec acc kar2p complex (PAS_chr3_0916_cycle_accumulation_sec_acc_Kar2p_complex)
   80 ATP + 80 H2O + PAS_chr3_0916_M9_misf2 → 80 ADP + 80 Phosphate + 80 H+ + PAS_chr3_0916_M9_misfolding_acc  (endoplasmic reticulum)

13874. PAS_chr3_0918 folding into c (PAS_chr3_0918_folding_c)
   PAS_chr3_0918_peptide → PAS_chr3_0918_folding  (cytoplasm)

13875. PAS_chr3_0918 Misfolding (PAS_chr3_0918_misfold_c)
   PAS_chr3_0918_folding → PAS_chr3_0918_misfolding  (cytoplasm)

13876. PAS_chr3_0918 Misfolding (PAS_chr3_0918_degradation_misfolding_c)
   PAS_chr3_0918_misfolding → PAS_chr3_0918_subunit  (cytoplasm)

13877. r_PAS_chr3_0918_subunit_degradation
   781 H2O + 781 ATP + PAS_chr3_0918_subunit → 781 H+ + 781 Phosphate + 26 L-Glutamine + 42 L-Glutamate + 781 ADP + 15 L-Methionine + 45 L-Serine + 43 L-Alanine + 41 L-Aspartate + 36 Glycine + 22 L-Asparagine + 31 L-Arginine + 4 L-Tryptophan + 22 L-Phenylalanine + 46 L-Lysine + 18 L-Tyrosine + 30 L-Threonine + 4 L-Cysteine + 73 L-Leucine + 12 L-Histidine + 39 L-Valine + 22 L-Proline + 31 L-Isoleucine  (cytoplasm)

13878. PAS_chr3_0922_Post_translation_PSTA_sec_RAC_complex
   PAS_chr3_0922_peptide → PAS_chr3_0922_translocate_1  (cytoplasm)

13879. PAS_chr3_0922_Post_translation_PSTA_sec_Ssa1_Ydj1_Snl1_complex
   H2O + ATP + PAS_chr3_0922_translocate_1 → H+ + Phosphate + ADP + PAS_chr3_0922_translocate_2  (cytoplasm)

13880. PAS_chr3_0922_Post_translation_PSTA_sec_SEC61SEC63C_complex
   PAS_chr3_0922_translocate_2 → PAS_chr3_0922_translocate_3  (cytoplasm)

13881. PAS_chr3_0922_ERNG_NG_OSTC_complex ER N-glycosylation (PAS_chr3_0922_ERNG_NG_sec_OSTC_complex)
   (Glc)3(GlcNAc)2(Man)9(PP-Dol)1 + PAS_chr3_0922 → Dolichyl phosphate + PAS_chr3_0922_G3M9  (endoplasmic reticulum)

13882. PAS_chr3_0922_ERNG_FLI_NG_Cwh41p_complex ER Glycan trimming I (PAS_chr3_0922_ERNG_FLI_NG_sec_Cwh41p_complex)
   H2O + PAS_chr3_0922_G3M9 → D-Glucose + PAS_chr3_0922_G2M9  (endoplasmic reticulum)

13883. PAS_chr3_0922_ERNG_FLII_NG_Rot2p_complex ER Glycan trimming II (PAS_chr3_0922_ERNG_FLII_NG_sec_Rot2p_complex)
   H2O + PAS_chr3_0922_G2M9 → D-Glucose + PAS_chr3_0922_G1M9  (endoplasmic reticulum)

13884. PAS_chr3_0922_ERNG_FLIII_NG_Rot2p_complex ER Glycan trimming III (PAS_chr3_0922_ERNG_FLIII_NG_sec_Rot2p_complex)
   H2O + PAS_chr3_0922_G1M9 → D-Glucose + PAS_chr3_0922_M9  (endoplasmic reticulum)

13885. PAS_chr3_0922_ERNG_FLIV_NG_Mns1p_complex ER demanosylation I (PAS_chr3_0922_ERNG_FLIV_NG_sec_Mns1p_complex)
   H2O + PAS_chr3_0922_M9 → D-Mannose + PAS_chr3_0922_M8  (endoplasmic reticulum)

13886. PAS_chr3_0922_M8_COPII_TransM_ERGL1B_sec_Sec12p_Sar1p_Sec23p_Sec24p_Bet1p_Bos1p_complex Pre budding complex forming for soluble proteins (PAS_chr3_0922_COPII_TransM_ERGL1B_sec_Sec12p_Sar1p_Sec23p_Sec24p_Bet1p_Bos1p_complex)
   H2O + GTP + PAS_chr3_0922_M8 → Phosphate + H+ + GDP + PAS_chr3_0922_M8_COP_coated  (endoplasmic reticulum)

13887. PAS_chr3_0922_M8_COPII_TransM_ERGL1B_sec_Sec12p_Sar1p_Shl23p_Lst1p_Bet1p_Bos1p_complex Pre budding complex forming for soluble proteins (PAS_chr3_0922_COPII_TransM_ERGL1B_sec_Sec12p_Sar1p_Shl23p_Lst1p_Bet1p_Bos1p_complex)
   H2O + GTP + PAS_chr3_0922_M8 → Phosphate + H+ + GDP + PAS_chr3_0922_M8_COP_coated  (endoplasmic reticulum)

13888. PAS chr3 0922 M9 ERAD misfold sec Kar2p complex (PAS_chr3_0922_misfold_ERAD_sec_Kar2p_complex)
   15 ATP + 15 H2O + PAS_chr3_0922_M9 → 15 ADP + 15 Phosphate + 15 H+ + PAS_chr3_0922_M9_misf  (endoplasmic reticulum)

13889. PAS chr3 0922 M9 ERAD2B (PAS_chr3_0922_ERAD2B)
   PAS_chr3_0922_M9_misf → PAS_chr3_0922_M9_misf_G1  (endoplasmic reticulum)

13890. PAS_chr3_0922_M9_ER demanosylation_s_ERAD3A_sec_Mns1p_complex (PAS_chr3_0922_ERAD3A_sec_Mns1p_complex)
   H2O + PAS_chr3_0922_M9_misf_G1 → D-Mannose + PAS_chr3_0922_M9_misf_G2  (endoplasmic reticulum)

13891. PAS_chr3_0922_M9_ERNG_FL_NG_Htm1p_Pdi1P complex ER demanosylation (PAS_chr3_0922_ERAD4A_sec_Mnl1p_Pdi1p_complex)
   H2O + PAS_chr3_0922_M9_misf_G2 → D-Mannose + PAS_chr3_0922_M9_misf_G3  (endoplasmic reticulum)

13892. PAS chr3 0922 M9 GPImisfoldII (PAS_chr3_0922_ERAD5B)
   PAS_chr3_0922_M9_misf_G3 → PAS_chr3_0922_M9_misf_G4  (endoplasmic reticulum)

13893. PAS chr3 0922 M9 sec Ubc6p Ubc7p Hrd1p Hrd3p Der1p complex (PAS_chr3_0922_ERADM_sec_Ubc6p_Ubc7p_Hrd1p_Hrd3p_Der1p_complex)
   PAS_chr3_0922_M9_misf_G4 → PAS_chr3_0922_M9_misf_G5  (endoplasmic reticulum)

13894. PAS chr3 0922 M9 ERADM2 sec Ubc6p Ubc7p Doa10p complex (PAS_chr3_0922_ERADM2_sec_Ubc6p_Ubc7p_Doa10p_complex)
   PAS_chr3_0922_M9_misf_G4 → PAS_chr3_0922_M9_misf_G5  (endoplasmic reticulum)

13895. PAS chr3 0922 M9 cycle accumulation (PAS_chr3_0922_cycle_accumulation)
   PAS_chr3_0922_M9_misf → PAS_chr3_0922_M9_misf2  (endoplasmic reticulum)

13896. PAS chr3 0922 M9 cycle accumulation sec acc kar2p complex (PAS_chr3_0922_cycle_accumulation_sec_acc_Kar2p_complex)
   150 ATP + 150 H2O + PAS_chr3_0922_M9_misf2 → 150 ADP + 150 Phosphate + 150 H+ + PAS_chr3_0922_M9_misfolding_acc  (endoplasmic reticulum)

13897. PAS_chr3_0929 signal peptide recognition (PAS_chr3_0929_co_translation_TC_sec_SRPC_complex)
   PAS_chr3_0929_peptide → PAS_chr3_0929_translocate_1  (cytoplasm)

13898. PAS_chr3_0929 signal peptide recognition (PAS_chr3_0929_co_translation_TC_sec_SRC_complex)
   PAS_chr3_0929_translocate_1 → PAS_chr3_0929_translocate_2  (cytoplasm)

13899. Biding of PAS_chr3_0929-SRPC-SRC to the translocator SEC61C SRCPC and SRC dissociation (PAS_chr3_0929_co_translation_TC_sec_SEC61C_complex)
   2 H2O + 2 GTP + PAS_chr3_0929_translocate_2 → H+ + 2 Phosphate + 2 GDP + PAS_chr3_0929_translocate_3  (cytoplasm)

13900. Biding of PAS_chr3_0929-SRPC-SRC to the translocator SEC61C alternative SRCPC and SRC dissociation (PAS_chr3_0929_co_translation_TC_sec_SSH1C_complex)
   2 H2O + 2 GTP + PAS_chr3_0929_translocate_2 → H+ + 2 Phosphate + 2 GDP + PAS_chr3_0929_translocate_3  (cytoplasm)

13901. PAS_chr3_0929_ERNG_NG_OSTC_complex ER N-glycosylation (PAS_chr3_0929_ERNG_NG_sec_OSTC_complex)
   2 (Glc)3(GlcNAc)2(Man)9(PP-Dol)1 + PAS_chr3_0929 → 2 Dolichyl phosphate + PAS_chr3_0929_G3M9  (endoplasmic reticulum)

13902. PAS_chr3_0929_ERNG_FLI_NG_Cwh41p_complex ER Glycan trimming I (PAS_chr3_0929_ERNG_FLI_NG_sec_Cwh41p_complex)
   2 H2O + PAS_chr3_0929_G3M9 → 2 D-Glucose + PAS_chr3_0929_G2M9  (endoplasmic reticulum)

13903. PAS_chr3_0929_ERNG_FLII_NG_Rot2p_complex ER Glycan trimming II (PAS_chr3_0929_ERNG_FLII_NG_sec_Rot2p_complex)
   2 H2O + PAS_chr3_0929_G2M9 → 2 D-Glucose + PAS_chr3_0929_G1M9  (endoplasmic reticulum)

13904. PAS_chr3_0929_ERNG_FLIII_NG_Rot2p_complex ER Glycan trimming III (PAS_chr3_0929_ERNG_FLIII_NG_sec_Rot2p_complex)
   2 H2O + PAS_chr3_0929_G1M9 → 2 D-Glucose + PAS_chr3_0929_M9  (endoplasmic reticulum)

13905. PAS_chr3_0929_ERNG_FLIV_NG_Mns1p_complex ER demanosylation I (PAS_chr3_0929_ERNG_FLIV_NG_sec_Mns1p_complex)
   2 H2O + PAS_chr3_0929_M9 → 2 D-Mannose + PAS_chr3_0929_M8  (endoplasmic reticulum)

13906. PAS_chr3_0929_M8_s_COPII_normal_ERGL1A_sec_Sec12p_Sar1p_Sec23p_Sec24p_Erv29p_Bet1p_Bos1p_complex Pre budding complex forming for soluble proteins (PAS_chr3_0929_COPII_normal_ERGL1A_sec_Sec12p_Sar1p_Sec23p_Sec24p_Erv29p_Bet1p_Bos1p_complex)
   H2O + GTP + PAS_chr3_0929_M8 → Phosphate + H+ + GDP + PAS_chr3_0929_M8_COP_coated  (endoplasmic reticulum)

13907. PAS_chr3_0929_M8_s_COPII_normal_ERGL1A_sec_Sec12p_Sar1p_Shl23p_Lst1p_Erv29p_Bet1p_Bos1p_complex Pre budding complex forming for soluble proteins (PAS_chr3_0929_COPII_normal_ERGL1A_sec_Sec12p_Sar1p_Shl23p_Lst1p_Erv29p_Bet1p_Bos1p_complex)
   H2O + GTP + PAS_chr3_0929_M8 → Phosphate + H+ + GDP + PAS_chr3_0929_M8_COP_coated  (endoplasmic reticulum)

13908. PAS chr3 0929 M9 ERAD misfold sec Kar2p complex (PAS_chr3_0929_misfold_ERAD_sec_Kar2p_complex)
   36 ATP + 36 H2O + PAS_chr3_0929_M9 → 36 ADP + 36 Phosphate + 36 H+ + PAS_chr3_0929_M9_misf  (endoplasmic reticulum)

13909. PAS chr3 0929 M9 ERAD2B (PAS_chr3_0929_ERAD2B)
   PAS_chr3_0929_M9_misf → PAS_chr3_0929_M9_misf_G1  (endoplasmic reticulum)

13910. PAS_chr3_0929_M9_ER demanosylation_s_ERAD3A_sec_Mns1p_complex (PAS_chr3_0929_ERAD3A_sec_Mns1p_complex)
   2 H2O + PAS_chr3_0929_M9_misf_G1 → 2 D-Mannose + PAS_chr3_0929_M9_misf_G2  (endoplasmic reticulum)

13911. PAS_chr3_0929_M9_ERNG_FL_NG_Htm1p_Pdi1P complex ER demanosylation (PAS_chr3_0929_ERAD4A_sec_Mnl1p_Pdi1p_complex)
   2 H2O + PAS_chr3_0929_M9_misf_G2 → 2 D-Mannose + PAS_chr3_0929_M9_misf_G3  (endoplasmic reticulum)

13912. PAS chr3 0929 M9 GPImisfoldII (PAS_chr3_0929_ERAD5B)
   PAS_chr3_0929_M9_misf_G3 → PAS_chr3_0929_M9_misf_G4  (endoplasmic reticulum)

13913. PAS_chr3_0929_M9_Survaliancecplx formation of misfoled protein_Yos9p_Hrd3p_Hrd1p_Usa1p_Der1p (PAS_chr3_0929_ERADL_sec_Ubc6p_Ubc7p_Yos9p_Hrd1p_Hrd3p_Der1p_Usa1p_complex)
   PAS_chr3_0929_M9_misf_G4 → PAS_chr3_0929_M9_misf_G5  (endoplasmic reticulum)

13914. PAS chr3 0929 M9 cycle accumulation (PAS_chr3_0929_cycle_accumulation)
   PAS_chr3_0929_M9_misf → PAS_chr3_0929_M9_misf2  (endoplasmic reticulum)

13915. PAS chr3 0929 M9 cycle accumulation sec acc kar2p complex (PAS_chr3_0929_cycle_accumulation_sec_acc_Kar2p_complex)
   360 ATP + 360 H2O + PAS_chr3_0929_M9_misf2 → 360 ADP + 360 Phosphate + 360 H+ + PAS_chr3_0929_M9_misfolding_acc  (endoplasmic reticulum)

13916. PAS_chr3_0932 folding into c (PAS_chr3_0932_folding_c)
   PAS_chr3_0932_peptide → PAS_chr3_0932_folding  (cytoplasm)

13917. PAS_chr3_0932 Misfolding (PAS_chr3_0932_misfold_c)
   PAS_chr3_0932_folding → PAS_chr3_0932_misfolding  (cytoplasm)

13918. PAS_chr3_0932 Misfolding (PAS_chr3_0932_degradation_misfolding_c)
   PAS_chr3_0932_misfolding → PAS_chr3_0932_subunit  (cytoplasm)

13919. r_PAS_chr3_0932_subunit_degradation
   474 H2O + 474 ATP + PAS_chr3_0932_subunit → 474 H+ + 474 Phosphate + 11 L-Glutamine + 24 L-Glutamate + 474 ADP + 5 L-Methionine + 12 L-Serine + 35 L-Alanine + 23 L-Aspartate + 31 Glycine + 18 L-Asparagine + 14 L-Arginine + 5 L-Tryptophan + 7 L-Phenylalanine + 31 L-Lysine + 17 L-Tyrosine + 18 L-Threonine + 2 L-Cysteine + 32 L-Leucine + 11 L-Histidine + 35 L-Valine + 14 L-Proline + 21 L-Isoleucine  (cytoplasm)

13920. PAS_chr3_0936 folding into c (PAS_chr3_0936_folding_c)
   PAS_chr3_0936_peptide → PAS_chr3_0936_folding  (cytoplasm)

13921. PAS_chr3_0936 Misfolding (PAS_chr3_0936_misfold_c)
   PAS_chr3_0936_folding → PAS_chr3_0936_misfolding  (cytoplasm)

13922. PAS_chr3_0936 Misfolding (PAS_chr3_0936_degradation_misfolding_c)
   PAS_chr3_0936_misfolding → PAS_chr3_0936_subunit  (cytoplasm)

13923. r_PAS_chr3_0936_subunit_degradation
   477 H2O + 477 ATP + PAS_chr3_0936_subunit → 477 H+ + 477 Phosphate + 11 L-Glutamine + 24 L-Glutamate + 477 ADP + 7 L-Methionine + 22 L-Serine + 24 L-Alanine + 27 L-Aspartate + 33 Glycine + 16 L-Asparagine + 23 L-Arginine + 3 L-Tryptophan + 10 L-Phenylalanine + 23 L-Lysine + 6 L-Tyrosine + 18 L-Threonine + 6 L-Cysteine + 34 L-Leucine + 12 L-Histidine + 23 L-Valine + 17 L-Proline + 29 L-Isoleucine  (cytoplasm)

13924. PAS_chr3_0939_Post_translation_PSTA_sec_RAC_complex
   PAS_chr3_0939_peptide → PAS_chr3_0939_translocate_1  (cytoplasm)

13925. PAS_chr3_0939_Post_translation_PSTA_sec_Ssa1_Ydj1_Snl1_complex
   H2O + ATP + PAS_chr3_0939_translocate_1 → H+ + Phosphate + ADP + PAS_chr3_0939_translocate_2  (cytoplasm)

13926. PAS_chr3_0939_Post_translation_PSTA_sec_SEC61SEC63C_complex
   PAS_chr3_0939_translocate_2 → PAS_chr3_0939_translocate_3  (cytoplasm)

13927. PAS_chr3_0943 folding into c (PAS_chr3_0943_folding_c)
   PAS_chr3_0943_peptide → PAS_chr3_0943_folding  (cytoplasm)

13928. PAS_chr3_0943 Misfolding (PAS_chr3_0943_misfold_c)
   PAS_chr3_0943_folding → PAS_chr3_0943_misfolding  (cytoplasm)

13929. PAS_chr3_0943 Misfolding (PAS_chr3_0943_degradation_misfolding_c)
   PAS_chr3_0943_misfolding → PAS_chr3_0943_subunit  (cytoplasm)

13930. r_PAS_chr3_0943_subunit_degradation
   422 H2O + 422 ATP + PAS_chr3_0943_subunit → 422 H+ + 422 Phosphate + 13 L-Glutamine + 24 L-Glutamate + 422 ADP + 7 L-Methionine + 21 L-Serine + 19 L-Alanine + 24 L-Aspartate + 24 Glycine + 12 L-Asparagine + 23 L-Arginine + 8 L-Tryptophan + 18 L-Phenylalanine + 16 L-Lysine + 9 L-Tyrosine + 15 L-Threonine + 3 L-Cysteine + 28 L-Leucine + 13 L-Histidine + 15 L-Valine + 18 L-Proline + 16 L-Isoleucine  (cytoplasm)

13931. PAS_chr3_0944 signal peptide recognition (PAS_chr3_0944_co_translation_TC_sec_SRPC_complex)
   PAS_chr3_0944_peptide → PAS_chr3_0944_translocate_1  (cytoplasm)

13932. PAS_chr3_0944 signal peptide recognition (PAS_chr3_0944_co_translation_TC_sec_SRC_complex)
   PAS_chr3_0944_translocate_1 → PAS_chr3_0944_translocate_2  (cytoplasm)

13933. Biding of PAS_chr3_0944-SRPC-SRC to the translocator SEC61C SRCPC and SRC dissociation (PAS_chr3_0944_co_translation_TC_sec_SEC61C_complex)
   2 H2O + 2 GTP + PAS_chr3_0944_translocate_2 → H+ + 2 Phosphate + 2 GDP + PAS_chr3_0944_translocate_3  (cytoplasm)

13934. Biding of PAS_chr3_0944-SRPC-SRC to the translocator SEC61C alternative SRCPC and SRC dissociation (PAS_chr3_0944_co_translation_TC_sec_SSH1C_complex)
   2 H2O + 2 GTP + PAS_chr3_0944_translocate_2 → H+ + 2 Phosphate + 2 GDP + PAS_chr3_0944_translocate_3  (cytoplasm)

13935. PAS_chr3_0944_OG_EROG_Pmt2p_Pmt5p_Pmt1p_Pmt6p_Pmt4p_complex ER O-glycosylation (PAS_chr3_0944_OG_EROG_sec_Pmt2p_Pmt5p_Pmt1p_Pmt6p_Pmt4p_complex)
   Dolichyl phosphate D-mannose + PAS_chr3_0944 → Dolichyl phosphate + PAS_chr3_0944_OG_M1  (endoplasmic reticulum)

13936. PAS chr3 0944 OG M1 ERAD misfold sec Kar2p complex (PAS_chr3_0944_misfold_ERAD_sec_Kar2p_complex)
   5 ATP + 5 H2O + PAS_chr3_0944_OG_M1 → 5 ADP + 5 Phosphate + 5 H+ + PAS_chr3_0944_OG_M1_misf  (endoplasmic reticulum)

13937. PAS chr3 0944 OG M1 ERAD2B (PAS_chr3_0944_ERAD2B)
   PAS_chr3_0944_OG_M1_misf → PAS_chr3_0944_OG_M1_misf_G1  (endoplasmic reticulum)

13938. PAS_chr3_0944_OG_M1_ER no real function3 (PAS_chr3_0944_ERAD3B)
   PAS_chr3_0944_OG_M1_misf_G1 → PAS_chr3_0944_OG_M1_misf_G2  (endoplasmic reticulum)

13939. PAS_chr3_0944_OG_M1_ER no real function4 (PAS_chr3_0944_ERAD4B)
   PAS_chr3_0944_OG_M1_misf_G2 → PAS_chr3_0944_OG_M1_misf_G3  (endoplasmic reticulum)

13940. PAS chr3 0944 OG M1 GPImisfoldII (PAS_chr3_0944_ERAD5B)
   PAS_chr3_0944_OG_M1_misf_G3 → PAS_chr3_0944_OG_M1_misf_G4  (endoplasmic reticulum)

13941. PAS chr3 0944 OG M1 sec Ubc6p Ubc7p Hrd1p Hrd3p Der1p complex (PAS_chr3_0944_ERADM_sec_Ubc6p_Ubc7p_Hrd1p_Hrd3p_Der1p_complex)
   PAS_chr3_0944_OG_M1_misf_G4 → PAS_chr3_0944_OG_M1_misf_G5  (endoplasmic reticulum)

13942. PAS chr3 0944 OG M1 ERADM2 sec Ubc6p Ubc7p Doa10p complex (PAS_chr3_0944_ERADM2_sec_Ubc6p_Ubc7p_Doa10p_complex)
   PAS_chr3_0944_OG_M1_misf_G4 → PAS_chr3_0944_OG_M1_misf_G5  (endoplasmic reticulum)

13943. PAS chr3 0944 OG M1 cycle accumulation (PAS_chr3_0944_cycle_accumulation)
   PAS_chr3_0944_OG_M1_misf → PAS_chr3_0944_OG_M1_misf2  (endoplasmic reticulum)

13944. PAS chr3 0944 OG M1 cycle accumulation sec acc kar2p complex (PAS_chr3_0944_cycle_accumulation_sec_acc_Kar2p_complex)
   50 ATP + 50 H2O + PAS_chr3_0944_OG_M1_misf2 → 50 ADP + 50 Phosphate + 50 H+ + PAS_chr3_0944_OG_M1_misfolding_acc  (endoplasmic reticulum)

13945. PAS_chr3_0944_OG_M1_COPII_TransM_ERGL1B_sec_Sec12p_Sar1p_Sec23p_Sec24p_Bet1p_Bos1p_complex Pre budding complex forming for soluble proteins (PAS_chr3_0944_COPII_TransM_ERGL1B_sec_Sec12p_Sar1p_Sec23p_Sec24p_Bet1p_Bos1p_complex)
   H2O + GTP + PAS_chr3_0944_OG_M1 → Phosphate + H+ + GDP + PAS_chr3_0944_OG_M1_COP_coated  (endoplasmic reticulum)

13946. PAS_chr3_0944_OG_M1_COPII_TransM_ERGL1B_sec_Sec12p_Sar1p_Shl23p_Lst1p_Bet1p_Bos1p_complex Pre budding complex forming for soluble proteins (PAS_chr3_0944_COPII_TransM_ERGL1B_sec_Sec12p_Sar1p_Shl23p_Lst1p_Bet1p_Bos1p_complex)
   H2O + GTP + PAS_chr3_0944_OG_M1 → Phosphate + H+ + GDP + PAS_chr3_0944_OG_M1_COP_coated  (endoplasmic reticulum)

13947. PAS_chr3_0949 folding into c (PAS_chr3_0949_folding_c)
   PAS_chr3_0949_peptide → PAS_chr3_0949_folding  (cytoplasm)

13948. PAS_chr3_0949 Misfolding (PAS_chr3_0949_misfold_c)
   PAS_chr3_0949_folding → PAS_chr3_0949_misfolding  (cytoplasm)

13949. PAS_chr3_0949 Misfolding (PAS_chr3_0949_degradation_misfolding_c)
   PAS_chr3_0949_misfolding → PAS_chr3_0949_subunit  (cytoplasm)

13950. r_PAS_chr3_0949_subunit_degradation
   764 H2O + 764 ATP + PAS_chr3_0949_subunit → 764 H+ + 764 Phosphate + 25 L-Glutamine + 55 L-Glutamate + 764 ADP + 20 L-Methionine + 15 L-Serine + 41 L-Alanine + 42 L-Aspartate + 36 Glycine + 21 L-Asparagine + 38 L-Arginine + 2 L-Tryptophan + 30 L-Phenylalanine + 44 L-Lysine + 20 L-Tyrosine + 39 L-Threonine + 7 L-Cysteine + 52 L-Leucine + 14 L-Histidine + 25 L-Valine + 31 L-Proline + 32 L-Isoleucine  (cytoplasm)

13951. PAS_chr3_0951 folding into c (PAS_chr3_0951_folding_c)
   PAS_chr3_0951_peptide → PAS_chr3_0951_folding  (cytoplasm)

13952. PAS_chr3_0951 Misfolding (PAS_chr3_0951_misfold_c)
   PAS_chr3_0951_folding → PAS_chr3_0951_misfolding  (cytoplasm)

13953. PAS_chr3_0951 Misfolding (PAS_chr3_0951_degradation_misfolding_c)
   PAS_chr3_0951_misfolding → PAS_chr3_0951_subunit  (cytoplasm)

13954. r_PAS_chr3_0951_subunit_degradation
   322 H2O + 322 ATP + PAS_chr3_0951_subunit → 322 H+ + 322 Phosphate + 11 L-Glutamine + 16 L-Glutamate + 322 ADP + 3 L-Methionine + 13 L-Serine + 23 L-Alanine + 16 L-Aspartate + 18 Glycine + 14 L-Asparagine + 9 L-Arginine + 2 L-Tryptophan + 10 L-Phenylalanine + 20 L-Lysine + 6 L-Tyrosine + 13 L-Threonine + L-Cysteine + 17 L-Leucine + 3 L-Histidine + 29 L-Valine + 8 L-Proline + 17 L-Isoleucine  (cytoplasm)

13955. PAS_chr3_0954 folding into c (PAS_chr3_0954_folding_c)
   PAS_chr3_0954_peptide → PAS_chr3_0954_folding  (cytoplasm)

13956. PAS_chr3_0954 Misfolding (PAS_chr3_0954_misfold_c)
   PAS_chr3_0954_folding → PAS_chr3_0954_misfolding  (cytoplasm)

13957. PAS_chr3_0954 Misfolding (PAS_chr3_0954_degradation_misfolding_c)
   PAS_chr3_0954_misfolding → PAS_chr3_0954_subunit  (cytoplasm)

13958. r_PAS_chr3_0954_subunit_degradation
   469 H2O + 469 ATP + PAS_chr3_0954_subunit → 469 H+ + 469 Phosphate + 19 L-Glutamine + 24 L-Glutamate + 469 ADP + 12 L-Methionine + 17 L-Serine + 21 L-Alanine + 22 L-Aspartate + 31 Glycine + 8 L-Asparagine + 18 L-Arginine + 8 L-Tryptophan + 21 L-Phenylalanine + 25 L-Lysine + 9 L-Tyrosine + 14 L-Threonine + 4 L-Cysteine + 35 L-Leucine + 7 L-Histidine + 21 L-Valine + 20 L-Proline + 26 L-Isoleucine  (cytoplasm)

13959. PAS_chr3_0957_Post_translation_PSTA_sec_RAC_complex
   PAS_chr3_0957_peptide → PAS_chr3_0957_translocate_1  (cytoplasm)

13960. PAS_chr3_0957_Post_translation_PSTA_sec_Ssa1_Ydj1_Snl1_complex
   H2O + ATP + PAS_chr3_0957_translocate_1 → H+ + Phosphate + ADP + PAS_chr3_0957_translocate_2  (cytoplasm)

13961. PAS_chr3_0957_Post_translation_PSTA_sec_SEC61SEC63C_complex
   PAS_chr3_0957_translocate_2 → PAS_chr3_0957_translocate_3  (cytoplasm)

13962. PAS_chr3_0962 folding into c (PAS_chr3_0962_folding_c)
   PAS_chr3_0962_peptide → PAS_chr3_0962_folding  (cytoplasm)

13963. PAS_chr3_0962 Misfolding (PAS_chr3_0962_misfold_c)
   PAS_chr3_0962_folding → PAS_chr3_0962_misfolding  (cytoplasm)

13964. PAS_chr3_0962 Misfolding (PAS_chr3_0962_degradation_misfolding_c)
   PAS_chr3_0962_misfolding → PAS_chr3_0962_subunit  (cytoplasm)

13965. r_PAS_chr3_0962_subunit_degradation
   631 H2O + 631 ATP + PAS_chr3_0962_subunit → 631 H+ + 631 Phosphate + 20 L-Glutamine + 35 L-Glutamate + 631 ADP + 11 L-Methionine + 33 L-Serine + 34 L-Alanine + 26 L-Aspartate + 35 Glycine + 18 L-Asparagine + 17 L-Arginine + 4 L-Tryptophan + 16 L-Phenylalanine + 35 L-Lysine + 15 L-Tyrosine + 28 L-Threonine + 4 L-Cysteine + 44 L-Leucine + 12 L-Histidine + 36 L-Valine + 20 L-Proline + 44 L-Isoleucine  (cytoplasm)

13966. PAS_chr3_0965 folding into c (PAS_chr3_0965_folding_c)
   PAS_chr3_0965_peptide → PAS_chr3_0965_folding  (cytoplasm)

13967. PAS_chr3_0965 Misfolding (PAS_chr3_0965_misfold_c)
   PAS_chr3_0965_folding → PAS_chr3_0965_misfolding  (cytoplasm)

13968. PAS_chr3_0965 Misfolding (PAS_chr3_0965_degradation_misfolding_c)
   PAS_chr3_0965_misfolding → PAS_chr3_0965_subunit  (cytoplasm)

13969. r_PAS_chr3_0965_subunit_degradation
   722 H2O + 722 ATP + PAS_chr3_0965_subunit → 722 H+ + 722 Phosphate + 13 L-Glutamine + 35 L-Glutamate + 722 ADP + 10 L-Methionine + 45 L-Serine + 29 L-Alanine + 36 L-Aspartate + 29 Glycine + 35 L-Asparagine + 21 L-Arginine + 7 L-Tryptophan + 23 L-Phenylalanine + 38 L-Lysine + 20 L-Tyrosine + 32 L-Threonine + 9 L-Cysteine + 61 L-Leucine + 17 L-Histidine + 35 L-Valine + 23 L-Proline + 39 L-Isoleucine  (cytoplasm)

13970. PAS_chr3_0987 folding into c (PAS_chr3_0987_folding_c)
   PAS_chr3_0987_peptide → PAS_chr3_0987_folding  (cytoplasm)

13971. PAS_chr3_0987 Misfolding (PAS_chr3_0987_misfold_c)
   PAS_chr3_0987_folding → PAS_chr3_0987_misfolding  (cytoplasm)

13972. PAS_chr3_0987 Misfolding (PAS_chr3_0987_degradation_misfolding_c)
   PAS_chr3_0987_misfolding → PAS_chr3_0987_subunit  (cytoplasm)

13973. r_PAS_chr3_0987_subunit_degradation
   646 H2O + 646 ATP + PAS_chr3_0987_subunit → 646 H+ + 646 Phosphate + 14 L-Glutamine + 35 L-Glutamate + 646 ADP + 6 L-Methionine + 20 L-Serine + 49 L-Alanine + 25 L-Aspartate + 47 Glycine + 24 L-Asparagine + 12 L-Arginine + 6 L-Tryptophan + 25 L-Phenylalanine + 38 L-Lysine + 16 L-Tyrosine + 31 L-Threonine + 9 L-Cysteine + 40 L-Leucine + 8 L-Histidine + 39 L-Valine + 21 L-Proline + 33 L-Isoleucine  (cytoplasm)

13974. PAS_chr3_0996 folding into c (PAS_chr3_0996_folding_c)
   PAS_chr3_0996_peptide → PAS_chr3_0996_folding  (cytoplasm)

13975. PAS_chr3_0996 Misfolding (PAS_chr3_0996_misfold_c)
   PAS_chr3_0996_folding → PAS_chr3_0996_misfolding  (cytoplasm)

13976. PAS_chr3_0996 Misfolding (PAS_chr3_0996_degradation_misfolding_c)
   PAS_chr3_0996_misfolding → PAS_chr3_0996_subunit  (cytoplasm)

13977. r_PAS_chr3_0996_subunit_degradation
   387 H2O + 387 ATP + PAS_chr3_0996_subunit → 387 H+ + 387 Phosphate + 11 L-Glutamine + 15 L-Glutamate + 387 ADP + 12 L-Methionine + 11 L-Serine + 11 L-Alanine + 25 L-Aspartate + 22 Glycine + 9 L-Asparagine + 16 L-Arginine + 4 L-Tryptophan + 18 L-Phenylalanine + 22 L-Lysine + 12 L-Tyrosine + 18 L-Threonine + 8 L-Cysteine + 25 L-Leucine + 10 L-Histidine + 17 L-Valine + 18 L-Proline + 15 L-Isoleucine  (cytoplasm)

13978. PAS_chr3_0999_Post_translation_PSTA_sec_RAC_complex
   PAS_chr3_0999_peptide → PAS_chr3_0999_translocate_1  (cytoplasm)

13979. PAS_chr3_0999_Post_translation_PSTA_sec_Ssa1_Ydj1_Snl1_complex
   H2O + ATP + PAS_chr3_0999_translocate_1 → H+ + Phosphate + ADP + PAS_chr3_0999_translocate_2  (cytoplasm)

13980. PAS_chr3_0999_Post_translation_PSTA_sec_SEC61SEC63C_complex
   PAS_chr3_0999_translocate_2 → PAS_chr3_0999_translocate_3  (cytoplasm)

13981. PAS_chr3_0999_OG_EROG_Pmt2p_Pmt5p_Pmt1p_Pmt6p_Pmt4p_complex ER O-glycosylation (PAS_chr3_0999_OG_EROG_sec_Pmt2p_Pmt5p_Pmt1p_Pmt6p_Pmt4p_complex)
   Dolichyl phosphate D-mannose + PAS_chr3_0999 → Dolichyl phosphate + PAS_chr3_0999_OG_M1  (endoplasmic reticulum)

13982. PAS_chr3_0999_OG_M1_ERNG_NG_OSTC_complex ER N-glycosylation (PAS_chr3_0999_ERNG_NG_sec_OSTC_complex)
   (Glc)3(GlcNAc)2(Man)9(PP-Dol)1 + PAS_chr3_0999_OG_M1 → Dolichyl phosphate + PAS_chr3_0999_OG_M1_G3M9  (endoplasmic reticulum)

13983. PAS_chr3_0999_OG_M1_ERNG_FLI_NG_Cwh41p_complex ER Glycan trimming I (PAS_chr3_0999_ERNG_FLI_NG_sec_Cwh41p_complex)
   H2O + PAS_chr3_0999_OG_M1_G3M9 → D-Glucose + PAS_chr3_0999_OG_M1_G2M9  (endoplasmic reticulum)

13984. PAS_chr3_0999_OG_M1_ERNG_FLII_NG_Rot2p_complex ER Glycan trimming II (PAS_chr3_0999_ERNG_FLII_NG_sec_Rot2p_complex)
   H2O + PAS_chr3_0999_OG_M1_G2M9 → D-Glucose + PAS_chr3_0999_OG_M1_G1M9  (endoplasmic reticulum)

13985. PAS_chr3_0999_OG_M1_ERNG_FLIII_NG_Rot2p_complex ER Glycan trimming III (PAS_chr3_0999_ERNG_FLIII_NG_sec_Rot2p_complex)
   H2O + PAS_chr3_0999_OG_M1_G1M9 → D-Glucose + PAS_chr3_0999_OG_M1_M9  (endoplasmic reticulum)

13986. PAS_chr3_0999_OG_M1_ERNG_FLIV_NG_Mns1p_complex ER demanosylation I (PAS_chr3_0999_ERNG_FLIV_NG_sec_Mns1p_complex)
   H2O + PAS_chr3_0999_OG_M1_M9 → D-Mannose + PAS_chr3_0999_OG_M1_M8  (endoplasmic reticulum)

13987. PAS_chr3_0999_OG_M1_M8_COPII_TransM_ERGL1B_sec_Sec12p_Sar1p_Sec23p_Sec24p_Bet1p_Bos1p_complex Pre budding complex forming for soluble proteins (PAS_chr3_0999_COPII_TransM_ERGL1B_sec_Sec12p_Sar1p_Sec23p_Sec24p_Bet1p_Bos1p_complex)
   H2O + GTP + PAS_chr3_0999_OG_M1_M8 → Phosphate + H+ + GDP + PAS_chr3_0999_OG_M1_M8_COP_coated  (endoplasmic reticulum)

13988. PAS_chr3_0999_OG_M1_M8_COPII_TransM_ERGL1B_sec_Sec12p_Sar1p_Shl23p_Lst1p_Bet1p_Bos1p_complex Pre budding complex forming for soluble proteins (PAS_chr3_0999_COPII_TransM_ERGL1B_sec_Sec12p_Sar1p_Shl23p_Lst1p_Bet1p_Bos1p_complex)
   H2O + GTP + PAS_chr3_0999_OG_M1_M8 → Phosphate + H+ + GDP + PAS_chr3_0999_OG_M1_M8_COP_coated  (endoplasmic reticulum)

13989. PAS chr3 0999 OG M1 M9 ERAD misfold sec Kar2p complex (PAS_chr3_0999_misfold_ERAD_sec_Kar2p_complex)
   14 ATP + 14 H2O + PAS_chr3_0999_OG_M1_M9 → 14 ADP + 14 Phosphate + 14 H+ + PAS_chr3_0999_OG_M1_M9_misf  (endoplasmic reticulum)

13990. PAS chr3 0999 OG M1 M9 ERAD2B (PAS_chr3_0999_ERAD2B)
   PAS_chr3_0999_OG_M1_M9_misf → PAS_chr3_0999_OG_M1_M9_misf_G1  (endoplasmic reticulum)

13991. PAS_chr3_0999_OG_M1_M9_ER demanosylation_s_ERAD3A_sec_Mns1p_complex (PAS_chr3_0999_ERAD3A_sec_Mns1p_complex)
   H2O + PAS_chr3_0999_OG_M1_M9_misf_G1 → D-Mannose + PAS_chr3_0999_OG_M1_M9_misf_G2  (endoplasmic reticulum)

13992. PAS_chr3_0999_OG_M1_M9_ERNG_FL_NG_Htm1p_Pdi1P complex ER demanosylation (PAS_chr3_0999_ERAD4A_sec_Mnl1p_Pdi1p_complex)
   H2O + PAS_chr3_0999_OG_M1_M9_misf_G2 → D-Mannose + PAS_chr3_0999_OG_M1_M9_misf_G3  (endoplasmic reticulum)

13993. PAS chr3 0999 OG M1 M9 GPImisfoldII (PAS_chr3_0999_ERAD5B)
   PAS_chr3_0999_OG_M1_M9_misf_G3 → PAS_chr3_0999_OG_M1_M9_misf_G4  (endoplasmic reticulum)

13994. PAS chr3 0999 OG M1 M9 sec Ubc6p Ubc7p Hrd1p Hrd3p Der1p complex (PAS_chr3_0999_ERADM_sec_Ubc6p_Ubc7p_Hrd1p_Hrd3p_Der1p_complex)
   PAS_chr3_0999_OG_M1_M9_misf_G4 → PAS_chr3_0999_OG_M1_M9_misf_G5  (endoplasmic reticulum)

13995. PAS chr3 0999 OG M1 M9 ERADM2 sec Ubc6p Ubc7p Doa10p complex (PAS_chr3_0999_ERADM2_sec_Ubc6p_Ubc7p_Doa10p_complex)
   PAS_chr3_0999_OG_M1_M9_misf_G4 → PAS_chr3_0999_OG_M1_M9_misf_G5  (endoplasmic reticulum)

13996. PAS chr3 0999 OG M1 M9 cycle accumulation (PAS_chr3_0999_cycle_accumulation)
   PAS_chr3_0999_OG_M1_M9_misf → PAS_chr3_0999_OG_M1_M9_misf2  (endoplasmic reticulum)

13997. PAS chr3 0999 OG M1 M9 cycle accumulation sec acc kar2p complex (PAS_chr3_0999_cycle_accumulation_sec_acc_Kar2p_complex)
   140 ATP + 140 H2O + PAS_chr3_0999_OG_M1_M9_misf2 → 140 ADP + 140 Phosphate + 140 H+ + PAS_chr3_0999_OG_M1_M9_misfolding_acc  (endoplasmic reticulum)

13998. PAS_chr3_1002 folding into c (PAS_chr3_1002_folding_c)
   PAS_chr3_1002_peptide → PAS_chr3_1002_folding  (cytoplasm)

13999. PAS_chr3_1002 Misfolding (PAS_chr3_1002_misfold_c)
   PAS_chr3_1002_folding → PAS_chr3_1002_misfolding  (cytoplasm)